Model Exported from COBRA Toolbox (hongzhonglu/yeast_GEM_multi_omics_analysis): Steroid biosynthesis
Organism: Saccharomyces cerevisiae S288C
41 reactions and 18 genes.

reaction | equation | compartment | EC | gene rule | PMID
acyl-CoA:sterol acyltransferase (oleoyl-CoA:episterol), ER membrane | oleoyl-CoA + episterol <=> CoA + episteryl oleate | cytoplasm | - | ARE1 | -
acyl-CoA:sterol acyltransferase (oleoyl-CoA:ergosterol), ER membrane | oleoyl-CoA + ergosterol => CoA + ergosteryl oleate | cytoplasm | - | ARE1 or ARE2 | -
acyl-CoA:sterol acyltransferase (oleoyl-CoA:fecosterol), ER membrane | oleoyl-CoA + fecosterol <=> CoA + fecosteryl oleate | cytoplasm | - | ARE1 | -
acyl-CoA:sterol acyltransferase (oleoyl-CoA:lanosterol), ER membrane | oleoyl-CoA + lanosterol => CoA + lanosteryl oleate | cytoplasm | - | ARE1 | -
acyl-CoA:sterol acyltransferase (oleoyl-CoA:zymosterol), ER membrane | oleoyl-CoA + zymosterol <=> CoA + zymosteryl oleate | cytoplasm | - | ARE1 | -
acyl-CoA:sterol acyltransferase (palmitoleoyl-CoA:episterol), ER membrane | palmitoleoyl-CoA(4-) + episterol <=> CoA + episteryl palmitoleate | cytoplasm | - | ARE1 | -
acyl-CoA:sterol acyltransferase (palmitoleoyl-CoA:ergosterol), ER membrane | palmitoleoyl-CoA(4-) + ergosterol <=> CoA + ergosteryl palmitoleate | cytoplasm | - | ARE1 or ARE2 | -
acyl-CoA:sterol acyltransferase (palmitoleoyl-CoA:fecosterol), ER membrane | palmitoleoyl-CoA(4-) + fecosterol <=> CoA + fecosteryl palmitoleate | cytoplasm | - | ARE1 | -
acyl-CoA:sterol acyltransferase (palmitoleoyl-CoA:lanosterol), ER membrane | palmitoleoyl-CoA(4-) + lanosterol <=> CoA + lanosteryl palmitoleate | cytoplasm | - | ARE1 | -
acyl-CoA:sterol acyltransferase (palmitoleoyl-CoA:zymosterol), ER membrane | palmitoleoyl-CoA(4-) + zymosterol <=> CoA + zymosteryl palmitoleate | cytoplasm | - | ARE1 | -
C-8 sterol isomerase | fecosterol => episterol | cytoplasm | - | ERG2 | -
C-5 sterol desaturase | episterol + H+ + NADPH + oxygen => ergosta-5,7,24(28)-trien-3beta-ol + 2 H2O + NADP(+) | cytoplasm | - | ERG3 | -
C-3 sterol dehydrogenase | NADP(+) + zymosterol intermediate 1c => CO2 + NADPH + zymosterol intermediate 2 | cytoplasm | - | ERG26 | -
C-3 sterol keto reductase (zymosterol) | H+ + NADPH + zymosterol intermediate 2 => NADP(+) + zymosterol | cytoplasm | - | ERG27 | -
cholestenol delta-isomerase, lumped reaction | oxygen + S-adenosyl-L-methionine + zymosterol => ergosta-5,7,22,24(28)-tetraen-3beta-ol + H+ + 2 H2O + S-adenosyl-L-homocysteine | cytoplasm | - | - | -
C-s24 sterol reductase | ergosta-5,7,22,24(28)-tetraen-3beta-ol + H+ + NADPH => ergosterol + NADP(+) | cytoplasm | - | ERG4 | -
lanosterol synthase | (S)-2,3-epoxysqualene => lanosterol | cytoplasm | - | ERG7 | -
cytochrome P450 lanosterol 14-alpha-demethylase (NADP) | 2 H+ + lanosterol + 3 NADPH + 3 oxygen => 4,4-dimethyl-5alpha-cholesta-8,14,24-trien-3beta-ol + formate + 4 H2O + 3 NADP(+) | cytoplasm | - | ERG11 and NCP1 | -
C-14 sterol reductase | 4,4-dimethyl-5alpha-cholesta-8,14,24-trien-3beta-ol + H+ + NADPH => 14-demethyllanosterol + NADP(+) | cytoplasm | - | ERG24 | -
C-4 sterol methyl oxidase (4,4-dimethylzymosterol) | 14-demethyllanosterol + 5 H+ + 3 oxygen + 6 Ferrocytochrome b5 => 4beta-methylzymosterol-4alpha-carboxylic acid + 4 H2O + 6 Ferricytochrome b5 | cytoplasm | - | ERG25 | -
C-3 sterol dehydrogenase (4-methylzymosterol) | 4beta-methylzymosterol-4alpha-carboxylic acid + NAD => 3-dehydro-4-methylzymosterol + CO2 + NADH | cytoplasm | - | ERG26 | -
C-3 sterol keto reductase (4-methylzymosterol) | 3-dehydro-4-methylzymosterol + H+ + NADPH => 4alpha-methylzymosterol + NADP(+) | cytoplasm | - | ERG27 | -
C-4 methyl sterol oxidase | 4alpha-methylzymosterol + H+ + NADPH + oxygen => H2O + NADP(+) + zymosterol intermediate 1a | cytoplasm | - | ERG25 | -
C-4 methyl sterol oxidase | H+ + NADPH + oxygen + zymosterol intermediate 1a => 2 H2O + NADP(+) + zymosterol intermediate 1b | cytoplasm | - | ERG25 | -
C-4 methyl sterol oxidase | NADPH + oxygen + zymosterol intermediate 1b => H2O + NADP(+) + zymosterol intermediate 1c | cytoplasm | - | ERG25 | -
squalene epoxidase (NAD) | H+ + NADH + oxygen + squalene => (S)-2,3-epoxysqualene + H2O + NAD | cytoplasm | - | ERG1 | -
squalene epoxidase (NADP) | H+ + NADPH + oxygen + squalene => (S)-2,3-epoxysqualene + H2O + NADP(+) | cytoplasm | - | ERG1 | -
squalene synthase | 2 farnesyl diphosphate + H+ + NADPH => 2 diphosphate + NADP(+) + squalene | cytoplasm | - | ERG9 | -
UDP-glucose:ergosterol glucosyltransferase | ergosterol + UDP-D-glucose => ergosterol 3-beta-D-glucoside + H+ + UDP | cytoplasm | - | ATG26 | -
ergosteryl ester hydrolase (16:1), lipid particle | ergosteryl palmitoleate + H2O => ergosterol + H+ + palmitoleate | cytoplasm | - | TGL1 or YEH1 | -
ergosteryl ester hydrolase (18:1), lipid particle | H2O + ergosteryl oleate => ergosterol + H+ + oleate | cytoplasm | - | TGL1 or YEH1 | -
episteryl ester hydrolase (16:1), lipid particle | H2O + episteryl palmitoleate => H+ + palmitoleate + episterol | cytoplasm | - | YEH1 | -
episteryl ester hydrolase (18:1), lipid particle | H2O + episteryl oleate => H+ + oleate + episterol | cytoplasm | - | YEH1 | -
fecosteryl ester hydrolase (16:1), lipid particle | H2O + fecosteryl palmitoleate => fecosterol + H+ + palmitoleate | cytoplasm | - | YEH1 | -
fecosteryl ester hydrolase (18:1), lipid particle | H2O + fecosteryl oleate => fecosterol + H+ + oleate | cytoplasm | - | YEH1 | -
lanosteryl ester hydrolase (16:1), lipid particle | H2O + lanosteryl palmitoleate => H+ + palmitoleate + lanosterol | cytoplasm | - | YEH1 | -
lanosteryl ester hydrolase (18:1), lipid particle | H2O + lanosteryl oleate => H+ + oleate + lanosterol | cytoplasm | - | YEH1 | -
zymosteryl ester hydrolase (16:1), lipid particle | H2O + zymosteryl palmitoleate => H+ + zymosterol + palmitoleate | cytoplasm | - | YEH1 | -
zymosteryl ester hydrolase (18:1), lipid particle | H2O + zymosteryl oleate => H+ + zymosterol + oleate | cytoplasm | - | YEH1 | -
zymosteryl ester hydrolase (16:1), cell envelope | H2O + zymosteryl palmitoleate => H+ + zymosterol + palmitoleate | cytoplasm | - | YEH2 | -
zymosteryl ester hydrolase (18:1), cell envelope | H2O + zymosteryl oleate => H+ + zymosterol + oleate | cytoplasm | - | YEH2 | -

Genes: ARE1, ARE2, ERG24, ERG26, ERG27, ERG25, ERG3, ERG2, ERG4, ERG11, NCP1, ERG7, ERG1, ERG9, ATG26, TGL1, YEH1, YEH2